thiamine salvage IV (yeast) in an organism or community that the file does not name
Subsystem of GCA_000024265.1 (dienerlab/2026_strain_course), a genome-scale metabolic model of an organism or community that the file does not name. It holds 4 reactions and 4 genes.

reaction | equation | compartment | EC | gene rule | PMID
thiamin monophosphate phosphohydrolase | H2O + Thiamine phosphate → Phosphate + Thiamin | cytosol | 3.1.3.2, 3.1.3.1 | CP001726_1_1088 or CP001726_1_3050 | -
ATP:4-amino-5-hydroxymethyl-2-methylpyrimidine 5-phosphotransferase | ATP + Toxopyrimidine → H+ + ADP + 4-Amino-5-phosphomethyl-2-methylpyrimidine | cytosol | 2.7.1.49 | CP001726_1_2056 | -
ATP:4-amino-2-methyl-5-phosphomethylpyrimidine phosphotransferase | H+ + ATP + 4-Amino-5-phosphomethyl-2-methylpyrimidine ⇌ ADP + 4-Amino-2-methyl-5-diphosphomethylpyrimidine | cytosol | 2.7.4.7 | CP001726_1_2056 | -
ATP:4-methyl-5-(2-hydroxyethyl)-thiazole 2-phosphotransferase | ATP + 4-Methyl-5--2-hydroxyethyl-thiazole → H+ + ADP + 4-Methyl-5--2-phosphoethyl-thiazole | cytosol | 2.7.1.50 | CP001726_1_2058 | -

Genes: CP001726_1_1088, CP001726_1_3050, CP001726_1_2056, CP001726_1_2058